One subsystem of KBase model GCF_001559115.1, a genome-scale metabolic model of Staphylococcus simulans: 3 reactions and 5 genes.
The model file names no subsystems; reactions are grouped by the subsystem or pathway that their identifiers have in BiGG, VMH, KEGG or MetaCyc, so a group may be only a fragment of its pathway.

1. fumarate reductase, EC 1.3.99.1
   Fumarate + 2-Demethylmenaquinol 8 <=> Succinate + 2-Demethylmenaquinone 8  (cytosol)
   Genes: AL483_RS06125 or AL483_RS06130 or (AL483_RS06120 and AL483_RS06125)

2. fumarate reductase, EC 1.3.99.1
   Fumarate + Menaquinol 8 <=> Succinate + Menaquinone 8  (cytosol)
   Genes: AL483_RS06125 or AL483_RS06130 or (AL483_RS06120 and AL483_RS06125)

3. Malate dehydrogenase (menaquinone 8 as acceptor), EC 1.1.99.16
   L-Malate + Menaquinone 8 => Oxaloacetate + Menaquinol 8  (cytosol)
   Genes: AL483_RS11085 and AL483_RS00500

Genes: AL483_RS06125, AL483_RS06130, AL483_RS06120, AL483_RS11085, AL483_RS00500

Subsystem: Citric Acid Cycle